6-hydroxymethyl-dihydropterin diphosphate biosynthesis I in an organism or community that the file does not name
Subsystem of bsubtilis (hollowjellyfish0405/GEM-Analysis-gapseq-AlphaGEM-Zebrafish), a genome-scale metabolic model of an organism or community that the file does not name. It holds 8 reactions and 3 genes.

- H2O + GTP -> 2 H+ + Formate + 7,8-Dihydroneopterin 3'-triphosphate in the cytosol. GTP 7,8-8,9-dihydrolase (EC 3.5.4.16), encoded by sp_P19465_P19465.
- H2O + Formamidopyrimidine nucleoside triphosphate <-> H+ + Formate + 2,5-Diaminopyrimidine nucleoside triphosphate in the cytosol. formamidopyrimidine nucleoside triphosphate amidohydrolase (EC 3.5.4.16), encoded by sp_P19465_P19465.
- 2,5-Diaminopyrimidine nucleoside triphosphate <-> 2,5-Diamino-6-(5'-triphosphoryl-3',4'-trihydroxy-2'-oxopentyl)- amino-4-oxopyrimidine in the cytosol. 2,5-Diaminopyrimidine nucleoside triphosphate mutase (EC 3.5.4.16), encoded by sp_P19465_P19465.
- 2,5-Diamino-6-(5'-triphosphoryl-3',4'-trihydroxy-2'-oxopentyl)- amino-4-oxopyrimidine -> H2O + 7,8-Dihydroneopterin 3'-triphosphate in the cytosol. 2-Amino-4-hydroxy-6-(erythro-1,2,3-trihydroxypropyl) dihydropteridine triphosphate hydrolase (EC 3.5.4.16), encoded by sp_P19465_P19465.
- H2O + GTP -> H+ + Formamidopyrimidine nucleoside triphosphate in the cytosol. GTP 8,9-hydrolase (EC 3.5.4.16), encoded by sp_P19465_P19465.
- Dihydroneopterin -> Glycolaldehyde + 6-hydroxymethyl dihydropterin in the cytosol. 2-amino-4-hydroxy-6-(D-erythro-1,2,3-trihydroxypropyl)-7,8-dihydropteridine glycolaldehyde-lyase (EC 4.1.2.25), encoded by sp_P28823_P28823.
- ATP + 6-hydroxymethyl dihydropterin -> H+ + AMP + 2-Amino-4-hydroxy-6-hydroxymethyl-7-8-dihydropteridinediphosphate in the cytosol. ATP:2-amino-4-hydroxy-6-hydroxymethyl-7,8-dihydropteridine 6'-pyrophosphotransferase (EC 2.7.6.3), encoded by sp_P29252_P29252.
- ATP + 2-amino-6-[1-hydroxyethyl]-7-methyl-7,8-dihydropterin -> 2 H+ + AMP + [1-(2-amino-7-methyl-4-oxo-7,8-dihydro-3H-pteridin-6-yl)]ethyl diphosphate in the cytosol. 2-amino-4-hydroxy-6-hydroxymethyldihydropteridine diphosphokinase (EC 2.7.6.3), encoded by sp_P29252_P29252.